Ether lipid metabolism - Mycobacterium canettii CIPT 140070008
KEGG pathway mcv00565
Organism: Mycobacterium canettii CIPT 140070008 (Prokaryotes > Bacteria > Actinomycetota > Mycobacterium)
Derived from the reference map by orthology, which does not show that the pathway is active here.
Class: Metabolism > Lipid metabolism

[Reactions]
* O-1-Alk-1-enyl-2-acyl-sn-glycero-3-phosphoethanolamine => 1-Alkenyl-2-acylglycerol. O-1-Alk-1-enyl-2-acyl-sn-glycero-3-phosphoethanolamine + H2O <=> 1-Alkenyl-2-acylglycerol + Ethanolamine phosphate (R07381, EC 3.1.4.3). Catalysed by phospholipase C: BN43_30889, plcC (BN43_31613), plcB (BN43_31614), plcA (BN43_31615).
* Acylglycerone phosphate => O-Alkylglycerone phosphate. Acylglycerone phosphate + Long-chain alcohol <=> O-Alkylglycerone phosphate + Long-chain acid anion (R04311, EC 2.5.1.26). Catalysed by alkyldihydroxyacetonephosphate synthase: BN43_31494, agpS (BN43_60101).
